Cysteine metabolism in Chlamydomonas reinhardtii
Subsystem of iCre1355_auto (FarukEfe/McMasterU-iGEM-2025-Modelling), a genome-scale metabolic model of Chlamydomonas reinhardtii. It holds 15 reactions and 21 genes.

- L-Cystine + H2O -> Pyruvate + Ammonium + Thiocysteine in the chloroplast. cystathionine beta-lyase, cystine (EC 4.4.1.1, 4.4.1.8, 4.4.1.), encoded by Cre16.g669550.t1.2.
- Hydrogen sulfide + Pyruvate + Ammonium + H+ -> L-Cysteine + H2O in the chloroplast. cystathionine beta-lyase (EC 4.4.1.1, 4.4.1.28, 4.4.1.8), encoded by Cre16.g669550.t1.2.
- L-Cysteine + O2 -> 3-Sulfino-L-alanine + H+ in the chloroplast. cysteine dioxygenase (EC 1.13.11.20), encoded by Cre03.g163950.t1.1 or Cre03.g174400.t1.2.
- 3-Sulfino-L-alanine + 2-Oxoglutarate -> 3-Sulfinopyruvate + L-Glutamate in the chloroplast. aspartate aminotransferase, glutamate forming (EC 2.6.1.1), encoded by Cre02.g097900.t1.2 or Cre09.g387726.t1.1 or Cre02.g147302.t1.1.
- L-Cysteate + 2-Oxoglutarate <-> 3-Sulfopyruvate + L-Glutamate in the chloroplast. aspartate aminotransferase, cysteate forming (EC 2.6.1.1), encoded by Cre02.g097900.t1.2 or Cre09.g387726.t1.1 or Cre02.g147302.t1.1.
- Mercaptopyruvate + L-Glutamate -> L-Cysteine + 2-Oxoglutarate in the chloroplast. aspartate aminotransferase, cysteine forming, mitochondria (EC 2.6.1.1, 2.6.1.3), encoded by Cre02.g097900.t1.2 or Cre09.g387726.t1.1 or Cre06.g257950.t1.2.
- L-Serine + Acetyl-CoA -> O-Acetyl-L-serine + CoA in the chloroplast. serine O-acetyltransferase (EC 2.3.1.30), encoded by Cre17.g713850.t1.1 or Cre10.g466750.t1.1 or Cre10.g466750.t2.1.
- O-Acetyl-L-serine + Hydrogen sulfide -> L-Cysteine + Acetate in the chloroplast. cysteine synthase (EC 2.5.1.47, 2.5.1.65), encoded by Cre16.g664250.t1.2 or Cre16.g685550.t1.2 or Cre03.g172850.t1.2 or Cre08.g367600.t1.2.
- O-Acetyl-L-serine + Thiosulfate + Reduced thioredoxin -> L-Cysteine + HSO3- + Oxidized thioredoxin + Acetate + H+ in the chloroplast. cysteine synthase, thioredoxin (EC 2.5.1.47, 2.5.1.49, 4.2.99.8), encoded by (Cre01.g066552.t1.1 or Cre05.g243050.t1.2 or Cre10.g446100.t1.2) and (Cre08.g367600.t1.2 or Cre16.g664250.t1.2 or Cre03.g172850.t1.2 or Cre16.g685550.t1.2).
- L-Serine + Acetyl-CoA -> O-Acetyl-L-serine + CoA in the mitochondria. serine O-acetyltransferase, mitochondria (EC 2.3.1.30), encoded by Cre17.g713850.t1.1 or Cre10.g466750.t1.1 or Cre10.g466750.t2.1.
- L-Cysteate + 2-Oxoglutarate <-> 3-Sulfopyruvate + L-Glutamate in the mitochondria. aspartate aminotransferase, cysteate forming, mitochondria, encoded by Cre02.g097900.t1.2 or Cre09.g387726.t1.1 or Cre06.g257950.t1.2 or Cre02.g147302.t1.1.
- Mercaptopyruvate + L-Glutamate -> L-Cysteine + 2-Oxoglutarate in the mitochondria. aspartate aminotransferase, cysteine forming (EC 2.6.1.1, 2.6.1.3), encoded by Cre02.g097900.t1.2 or Cre09.g387726.t1.1.
- 3-Sulfino-L-alanine + 2-Oxoglutarate -> 3-Sulfinopyruvate + L-Glutamate in the mitochondria. aspartate aminotransferase, glutamate forming, mitochondria (EC 2.6.1.1), encoded by Cre02.g097900.t1.2 or Cre09.g387726.t1.1 or Cre06.g257950.t1.2 or Cre02.g147302.t1.1.
- ATP + L-Cysteine + tRNA(Cys) -> AMP + Diphosphate + L-Cysteinyl-tRNA(Cys) + H+ in the cytosol. cysteine---tRNA ligase, encoded by Cre03.g169850.t1.2 or Cre01.g069472.t1.1.
- L-Cysteinyl-tRNA(Cys) + H2O -> L-Cysteine + tRNA(Cys) in the cytosol. Cysteine-tRNA aminoacylhydrolase, encoded by Cre17.g747297.t1.1 or Cre02.g076600.t1.2.

Genes: Cre02.g097900.t1.2, Cre09.g387726.t1.1, Cre02.g147302.t1.1, Cre06.g257950.t1.2, Cre16.g669550.t1.2, Cre03.g163950.t1.1, Cre03.g174400.t1.2, Cre16.g664250.t1.2, Cre16.g685550.t1.2, Cre03.g172850.t1.2, Cre08.g367600.t1.2, Cre01.g066552.t1.1, Cre05.g243050.t1.2, Cre10.g446100.t1.2, Cre03.g169850.t1.2, Cre01.g069472.t1.1, Cre17.g747297.t1.1, Cre02.g076600.t1.2, Cre17.g713850.t1.1, Cre10.g466750.t1.1, Cre10.g466750.t2.1